Reactions with no subsystem in Staphylococcus aureus M0177
Subsystem of AGORA2 Staphylococcus aureus M0177, a genome-scale metabolic model of Staphylococcus aureus M0177, version 2.01. It holds 13 reactions and 19 genes.

1. ATP synthase (four protons for one ATP) (ATPS4), EC 3.6.3.14
   ADP [cytosol] + 4 H+ [extracellular space] + phosphate [cytosol] → ATP [cytosol] + H2O [cytosol] + 3 H+ [cytosol]
   Genes: UG9_RS12200 and UG9_RS12190 and UG9_RS12180 and UG9_RS12195 and unknown genes and UG9_RS12185

2. cytochrome oxidase bd (ubiquinol-8: 2 protons) (CYTBD), EC 1.10.3.14
   2 H+ [cytosol] + 0.5 O2 [cytosol] + Ubiquinol-8 [cytosol] → H2O [cytosol] + 2 H+ [extracellular space] + Ubiquinone-8 [cytosol]
   Genes: 1158513.3.592.peg or 1158513.3.593.peg

3. hydrogenase (ubiquinone-8: 2 protons) (HYD1), EC 1.12.99.6
   Hydrogen [cytosol] + 2 H+ [cytosol] + Ubiquinone-8 [cytosol] → 2 H+ [extracellular space] + Ubiquinol-8 [cytosol]
   Genes: UG9_RS07035 and unknown genes

4. NADH dehydrogenase (ubiquinone-8 ) (NADH5), EC 1.6.5.3
   H+ + NADH + Ubiquinone-8 → NAD+ + Ubiquinol-8  (cytosol)
   Genes: (UG9_RS06310 or UG9_RS06325) or UG9_RS17195

5. Nitrate reductase (Ubiquinol-8) (NO3R1), EC 1.7.99.4
   2 H+ [cytosol] + Nitrate [cytosol] + Ubiquinol-8 [cytosol] → H2O [cytosol] + 2 H+ [extracellular space] + Nitrite [cytosol] + Ubiquinone-8 [cytosol]
   Genes: 1158513.3.1896_3.peg or 1158513.3.1897_4.peg or 1158513.3.1898_2.peg or 1158513.3.1899_1.peg

6. Cytochrome oxidase, proton pump (Menaquinol) (CYOmq), EC 1.10.3.12
   4 H+ [cytosol] + Menaquinol 8 [cytosol] + 0.5 O2 [cytosol] → H2O [cytosol] + 4 H+ [extracellular space] + Menaquinone 8 [cytosol]
   Genes: 1158513.3.563_10.peg or 1158513.3.564_9.peg or 1158513.3.565_11.peg or 1158513.3.566_12.peg

7. NADH dehydrogenase (menaquinone-8 & 0 protons) (NADH10), EC 1.6.5.3
   H+ + Menaquinone 8 + NADH → Menaquinol 8 + NAD+  (cytosol)
   Genes: (UG9_RS06310 or UG9_RS06325) or UG9_RS17195

8. cytochrome oxidase bd (menaquinol-8: 2 protons) (CYTBD2), EC 1.10.3.12
   2 H+ [cytosol] + Menaquinol 8 [cytosol] + 0.5 O2 [cytosol] → H2O [cytosol] + 2 H+ [extracellular space] + Menaquinone 8 [cytosol]
   Genes: 1158513.3.592.peg or 1158513.3.593.peg

9. bio1
   0.0079397 10-Formyltetrahydrofolate + 0.0079397 2-Demethylmenaquinone 8 + 0.0079397 5-Methyltetrahydrofolate + 0.0079397 acyl carrier protein + 0.0018061 Peptidoglycan polymer (n subunits) + 0.0079397 Adenosylcobalamin + 0.0018061 Anteisoheptadecanoyllipoteichoic acid (n=24), linked, unsubstituted + 0.0018061 Anteisoheptadecanoyllipoteichoic acid (n=24), linked, N-acetyl-D-glucosamine + 0.0018061 Anteisoheptadecanoyllipoteichoic acid (n=24), linked, D-alanine substituted + 0.0018061 Anteisoheptadecanoyllipoteichoic acid (n=24), linked, glucose substituted + 0.26756 L-alanine + 0.0079397 S-Adenosyl-L-methionine + 0.1934 L-arginine + 0.14833 L-asparagine + 0.14833 L-aspartate + 41.2914 ATP + 0.0079397 calcium(2+) + 0.0079397 Chloride + 0.0085871 cardiolipin (tetraoctadecanoyl, n-C18:0) + 0.0085871 cardiolipin (14-methyl-hexadecanoyl, anteiso-C17) + 0.0085871 cardiolipin (15-methyl-hexadecanoyl, iso-C17) + 0.0079397 CoA + 0.0079397 Co2+ + 0.026124 CTP + 0.0079397 Cu2+ + 0.056954 L-cysteine + 0.017981 dATP + 0.0088966 dCTP + 0.0088966 dGTP + DNA replication + 0.017981 dTTP + 0.0079397 FAD + 0.0079397 Fe2+ + 0.0079397 Fe3+ + 0.261 L-glutamine + 0.261 L-glutamate + 0.40933 Glycine + 0.0018061 glycerol teichoic acid (n=45), linked, unsubstituted + 0.0018061 glycerol teichoic acid (n=45), linked, D-ala substituted + 0.0018061 glycerol teichoic acid (n=45), linked, glucose substituted + 0.0079397 Reduced glutathione + 0.042403 GTP + 41.257 H+ + 0.081948 L-histidine + 0.0018061 Isoheptadecanoyllipoteichoic acid (n=24), linked, unsubstituted + 0.0018061 Isoheptadecanoyllipoteichoic acid (n=24), linked, N-acetyl-D-glucosamine + 0.0018061 Isoheptadecanoyllipoteichoic acid (n=24), linked, D-alanine substituted + 0.0018061 Isoheptadecanoyllipoteichoic acid (n=24), linked, glucose substituted + 0.27043 L-isoleucine + 0.0079397 potassium + 0.34746 L-leucine + 0.3237 L-lysine + 0.1135 L-methionine + 0.0079397 magnesium + 0.0079397 Mn2+ + 0.0079397 Menaquinone 8 + 0.0079397 NAD+ + 0.0079397 NADP+ + 0.0085871 phosphatidylethanolamine (dioctadecanoyl, n-C18:0) + 0.0085871 Phosphatidylethanolamine (14-methyl-hexadecanoyl, anteiso-C17) + 0.0085871 Phosphatidylethanolamine (15-methyl-hexadecanoyl, iso-C17) + 0.0085871 Phosphatidylglycerol (dioctadecanoyl, n-C18:0) + 0.0085871 Phosphatidylglycerol (14-methyl-hexadecanoyl, anteiso-C17) + 0.0085871 Phosphatidylglycerol (15-methyl-hexadecanoyl, iso-C17) + 0.17619 L-phenylalanine + 0.0079397 Protoheme + 0.16103 L-proline + Protein biosynthesis + 0.0079397 Putrescine + 0.0079397 Pyridoxal 5-phosphate + 0.0079397 Ubiquinone-8 + 0.0079397 Riboflavin + RNA transcription + 0.21675 L-serine + 0.0079397 Siroheme + 0.0079397 sulfate + 0.0079397 Spermidine + 0.0018061 Stearoyllipoteichoic acid (n=24), linked, unsubstituted + 0.0018061 Stearoyllipoteichoic acid (n=24), linked, N-acetyl-D-glucosamine + 0.0018061 Stearoyllipoteichoic acid (n=24), linked, D-alanine substituted + 0.0018061 Stearoyllipoteichoic acid (n=24), linked, glucose substituted + 0.0018061 minor teichoic acid (acetylgalactosamine glucose phosphate, n=30) + 0.001806 teichuronic acid (GlcA + GalNac, 45 repeating unit) + 0.0079397 5,6,7,8-Tetrahydrofolate + 0.0079397 Thiamine diphosphate + 0.18684 L-threonine + 0.054496 L-tryptophan + 0.11104 L-tyrosine + 0.0018061 Undecaprenyl diphosphate + 0.001806 UDP-D-glucuronate + 0.028225 UTP + 0.30772 L-valine + 0.0079397 Zinc → 0.0072242 Peptidoglycan polymer (n-1 subunits) + 41.257 ADP + 0.0079397 apoprotein + Produced biomass + 0.0079397 Cobinamide + 0.0079397 5,6-Dimethylbenzimidazole + 45.354 H2O + 41.2491 phosphate + 0.1849 Diphosphate  (cytosol)

10. Nitrate reductase (Menaquinol-8) (NO3R2), EC 1.7.99.4
   2 H+ [cytosol] + Menaquinol 8 [cytosol] + Nitrate [cytosol] → H2O [cytosol] + 2 H+ [extracellular space] + Menaquinone 8 [cytosol] + Nitrite [cytosol]
   Genes: 1158513.3.1896_3.peg or 1158513.3.1897_4.peg or 1158513.3.1898_2.peg or 1158513.3.1899_1.peg

11. Trimethylamine N-oxide reductase (menaquinol 8) (TMAOR1), EC 1.6.6.9
   H+ + Menaquinol 8 + Trimethylamine N-oxide → H2O + Menaquinone 8 + trimethylamine  (cytosol)

12. NADH dehydrogenase (demethylmenaquinone-8 & 0 protons) (NADH9), EC 1.6.5.3
   2-Demethylmenaquinone 8 + H+ + NADH → 2-Demethylmenaquinol 8 + NAD+  (cytosol)
   Genes: (UG9_RS06310 or UG9_RS06325) or UG9_RS17195

13. Trimethylamine N-oxide reductase (demethylmenaquinol 8) (TMAOR2), EC 1.6.6.9
   2-Demethylmenaquinol 8 + H+ + Trimethylamine N-oxide → 2-Demethylmenaquinone 8 + H2O + trimethylamine  (cytosol)